Butanoate metabolism - Lactococcus lactis subsp. lactis KF147
KEGG pathway llk00650
Organism: Lactococcus lactis subsp. lactis KF147 (Prokaryotes > Bacteria > Bacilli > Lactococcus)
Genes are placed on KEGG's reference pathway by orthology. The organism may not use every step.
Class: Metabolism > Carbohydrate metabolism

[Reactions]
- Acetyl-CoA <=> Acetoacetyl-CoA. 2 Acetyl-CoA <=> CoA + Acetoacetyl-CoA (R00238, EC 2.3.1.9). Catalysed by acetyl-CoA C-acetyltransferase: fadA (LLKF_1956), thiL (LLKF_1695).
- Acetoacetyl-CoA + Acetyl-CoA => (S)-3-Hydroxy-3-methylglutaryl-CoA. (S)-3-Hydroxy-3-methylglutaryl-CoA + CoA <=> Acetyl-CoA + H2O + Acetoacetyl-CoA (R01978, EC 2.3.3.10). Catalysed by hydroxymethylglutaryl-CoA synthase: hmcM (LLKF_1696).
- L-Glutamate => 4-Aminobutanoate. L-Glutamate <=> 4-Aminobutanoate + CO2 (R00261, EC 4.1.1.15). Catalysed by glutamate decarboxylase: gadB (LLKF_1356).
- Pyruvate => Acetyl-CoA. Acetyl-CoA + Formate <=> CoA + Pyruvate (R00212, EC 2.3.1.54). Catalysed by formate C-acetyltransferase: pfl (LLKF_0640).
- Pyruvate => (S)-2-Acetolactate. (S)-2-Acetolactate + CO2 <=> 2 Pyruvate (R00226, EC 2.2.1.6). Catalysed by acetolactate synthase I/II/III large subunit: ilvB (LLKF_1267), als (LLKF_1208); acetolactate synthase I/III small subunit: ilvH (LLKF_1268).
- (S)-2-Acetolactate => (R)-Acetoin. (S)-2-Acetolactate <=> (R)-Acetoin + CO2 (R02948, EC 4.1.1.5). Catalysed by acetolactate decarboxylase: aldB (LLKF_1271), aldC (LLKF_1134).
- (R)-Acetoin <=> (R,R)-Butane-2,3-diol. (R,R)-Butane-2,3-diol + NAD+ <=> (R)-Acetoin + NADH + H+ (R02946, EC 1.1.1.4). Catalysed by (R,R)-butanediol dehydrogenase / meso-butanediol dehydrogenase / diacetyl reductase: butB (LLKF_0924); meso-butanediol dehydrogenase / (S,S)-butanediol dehydrogenase / diacetyl reductase: butA (LLKF_0925).
- Diacetyl => (R)-Acetoin. (R)-Acetoin + NAD+ <=> Diacetyl + NADH + H+ (R02855, EC 1.1.1.303). Catalysed by (R,R)-butanediol dehydrogenase / meso-butanediol dehydrogenase / diacetyl reductase: butB; meso-butanediol dehydrogenase / (S,S)-butanediol dehydrogenase / diacetyl reductase: butA.
- Diacetyl => (S)-Acetoin. Diacetyl + NADH + H+ <=> (S)-Acetoin + NAD+ (R09078, EC 1.1.1.304). Catalysed by meso-butanediol dehydrogenase / (S,S)-butanediol dehydrogenase / diacetyl reductase: butA.
- (S)-Acetoin <=> (S,S)-Butane-2,3-diol. (S,S)-Butane-2,3-diol + NAD+ <=> (S)-Acetoin + NADH + H+ (R03707, EC 1.1.1.76). Catalysed by meso-butanediol dehydrogenase / (S,S)-butanediol dehydrogenase / diacetyl reductase: butA.
- Pyruvate => Acetyl-CoA. 2 Reduced ferredoxin + Acetyl-CoA + CO2 + 2 H+ <=> 2 Oxidized ferredoxin + Pyruvate + CoA (R01196, EC 1.2.7.1). Catalysed by pyruvate-ferredoxin/flavodoxin oxidoreductase: nifJ (LLKF_0474).
- Butanal => Butanoyl-CoA. Butanal + CoA + NAD+ <=> Butanoyl-CoA + NADH + H+ (R01172, EC 1.2.1.10). Catalysed by acetaldehyde dehydrogenase / alcohol dehydrogenase: adhE (LLKF_2398).
- meso-2,3-Butanediol <=> (S)-Acetoin. meso-2,3-Butanediol + NAD+ <=> (S)-Acetoin + NADH + H+ (R10504, EC 1.1.1.-). Catalysed by (R,R)-butanediol dehydrogenase / meso-butanediol dehydrogenase / diacetyl reductase: butB.
- meso-2,3-Butanediol <=> (R)-Acetoin. meso-2,3-Butanediol + NAD+ <=> (R)-Acetoin + NADH + H+ (R10505, EC 1.1.1.-). Catalysed by meso-butanediol dehydrogenase / (S,S)-butanediol dehydrogenase / diacetyl reductase: butA.

[Compounds on the reference map, across all species]
Pyruvate; Acetyl-CoA; L-Glutamate; 2-Oxoglutarate; Succinate; Succinyl-CoA; Fumarate; Methanol; Butanoyl-CoA; Acetoacetate; Acetone; Succinate semialdehyde; Butanoic acid; Acetoacetyl-CoA; 4-Aminobutanoate; (S)-3-Hydroxy-3-methylglutaryl-CoA; (R)-Malate; Diacetyl; (R)-Acetoin; Crotonoyl-CoA; 4-Hydroxybutanoic acid; (R)-3-Hydroxybutanoate; (S)-3-Hydroxybutanoyl-CoA; Maleic acid; Butanal; (S)-Acetoin; Propan-2-ol; Vinylacetyl-CoA; Glutaconyl-1-CoA; Butanoylphosphate; 2-Hydroxyglutarate; (R,R)-Butane-2,3-diol; (S,S)-Butane-2,3-diol; 2-Hydroxyglutaryl-CoA; (R)-3-Hydroxybutanoyl-CoA; (R)-3-((R)-3-Hydroxybutanoyloxy)butanoate; (S)-2-Acetolactate; 1-Butanol; Poly-beta-hydroxybutyrate; 3-Butynoate; 3-Butyn-1-al; 3-Butyn-1-ol; 4-Hydroxybutyryl-CoA; Methyl acetate; meso-2,3-Butanediol; Propane; Butane

[Related pathways]
- Glycolysis / Gluconeogenesis; Citrate cycle (TCA cycle); Alanine, aspartate and glutamate metabolism; Arginine and proline metabolism; Pyruvate metabolism; Vitamin B6 metabolism
